PlantCoreMetabolism v1.3.0 (sshameer/Sorghum): β-alaninebiosynthesisII
Organism: Zea mays
4 reactions.

reaction | equation | compartment | EC | gene rule | PMID
PROPCOASYN_RXN_x: PROPCOASYN-RXN:NIL | NAD + PROPIONYL-COA -> ACRYLYL-COA + NADH + H+ | peroxisome | 1.3.99.3 | - | -
RXN_6383_x: RXN-6383:NIL | 3-HYDROXY-PROPIONYL-COA <-> ACRYLYL-COA + H2O + 4 H+ | peroxisome | 4.2.1.17 | - | -
RXN_6384_x: RXN-6384:NIL | 3-HYDROXY-PROPIONYL-COA + H2O -> 3-HYDROXY-PROPIONATE + 5 H+ + CO-A | peroxisome | 3.1.2.4 | - | -
3_HYDROXYPROPIONATE_DEHYDROGENASE_RXN_m: 3-HYDROXYPROPIONATE-DEHYDROGENASE-RXN:NIL | 3-HYDROXY-PROPIONATE + NAD -> NADH + MALONATE-S-ALD + H+ | mitochondrion | 1.1.1.59 | - | -